Cell Envelope Biosynthesis in an organism or community that the file does not name (part 3 of 3)
Subsystem of target_model_Cluster22_nrps (kaist-sbml/gem), a genome-scale metabolic model of an organism or community that the file does not name. It holds 228 reactions and 83 genes.

reaction | equation | compartment | EC | gene rule | PMID
3OAR180: 3-oxoacyl-[acyl-carrier-protein] reductase (n-C18:0) | 3-Oxooctadecanoyl-[acyl-carrier protein] + NADPH + H+ <-> (R)-3-Hydroxyoctadecanoyl-[acyl-carrier protein] + NADP+ | cytoplasm | 1.1.1.100 | SAP1_RS18925 or SAP1_RS36100 or SAP1_RS10165 or SAP1_RS31685 or SAP1_RS33310 or SAP1_RS34140 or SAP1_RS18390 or SAP1_RS31985 or SAP1_RS34650 or SAP1_RS12505 or SAP1_RS18925 or SAP1_RS36100 or SAP1_RS32025 or SAP1_RS10165 or SAP1_RS13080 or SAP1_RS33310 or SAP1_RS34140 or SAP1_RS30350 or SAP1_RS12505 or SAP1_RS33175 or SAP1_RS37075 or SAP1_RS05195 or SAP1_RS10165 | -
EAR160y: enoyl-[acyl-carrier-protein] reductase (NADPH) (n-C16:0) | H+ + NADPH + trans-Hexadec-2-enoyl-[acyl-carrier protein] -> Palmitoyl-ACP (n-C16:0ACP) + NADP+ | cytoplasm | 1.3.1.10 | SAP1_RS12040 or SAP1_RS33315 | -
EAR140y: enoyl-[acyl-carrier-protein] reductase (NADPH) (n-C14:0) | NADPH + H+ + trans-Tetradec-2-enoyl-[acyl-carrier protein] -> NADP+ + Myristoyl-ACP (n-C14:0ACP) | cytoplasm | 2.3.1.86 | SAP1_RS12040 or SAP1_RS33315 | -
EAR120y: enoyl-[acyl-carrier-protein] reductase (NADPH) (n-C12:0) | NADPH + trans-Dodec-2-enoyl-[acyl-carrier protein] + H+ -> Dodecanoyl-ACP (n-C12:0ACP) + NADP+ | cytoplasm | 2.3.1.86 | SAP1_RS12040 or SAP1_RS33315 | -
EAR100y: enoyl-[acyl-carrier-protein] reductase (NADPH) (n-C10:0) | trans-Dec-2-enoyl-[acyl-carrier protein] + NADPH + H+ -> NADP+ + Decanoyl-ACP (n-C10:0ACP) | cytoplasm | 2.3.1.86 | SAP1_RS12040 or SAP1_RS33315 | -
T2DECAI: trans-2-decenoyl-ACP isomerase | trans-Dec-2-enoyl-[acyl-carrier protein] <-> cis-dec-3-enoyl-[acyl-carrier protein] (n-C10:1) | cytoplasm | - | - | -
3OAS121: 3-oxoacyl-[acyl-carrier-protein] synthase (n-C12:1) | Malonyl-[acyl-carrier protein] + H+ + cis-dec-3-enoyl-[acyl-carrier protein] (n-C10:1) -> CO2 + 3-oxo-cis-dodec-5-enoyl-[acyl-carrier protein] + acyl carrier protein | cytoplasm | 2.3.1.41 | SAP1_RS14805 or SAP1_RS12450 or SAP1_RS29905 or SAP1_RS18985 or SAP1_RS15360 or SAP1_RS12025 or SAP1_RS14805 or SAP1_RS14810 or SAP1_RS18960 or SAP1_RS12450 or SAP1_RS29905 or SAP1_RS18985 or SAP1_RS12445 or SAP1_RS15360 or SAP1_RS12025 or SAP1_RS00960 | -
3OAR121: 3-oxoacyl-[acyl-carrier-protein] reductase (n-C12:1) | H+ + NADPH + 3-oxo-cis-dodec-5-enoyl-[acyl-carrier protein] <-> (R)-3-hydroxy-cis-dodec-5-enoyl-[acyl-carrier protein] + NADP+ | cytoplasm | 1.1.1.100 | SAP1_RS18925 or SAP1_RS36100 or SAP1_RS10165 or SAP1_RS31685 or SAP1_RS33310 or SAP1_RS34140 or SAP1_RS18390 or SAP1_RS31985 or SAP1_RS34650 or SAP1_RS12505 or SAP1_RS18925 or SAP1_RS36100 or SAP1_RS32025 or SAP1_RS10165 or SAP1_RS13080 or SAP1_RS33310 or SAP1_RS34140 or SAP1_RS30350 or SAP1_RS12505 or SAP1_RS33175 or SAP1_RS37075 or SAP1_RS05195 or SAP1_RS10165 | -
3HAD121: 3-hydroxyacyl-[acyl-carrier-protein] dehydratase (n-C12:1) | (R)-3-hydroxy-cis-dodec-5-enoyl-[acyl-carrier protein] -> H2O + trans-3-cis-5-dodecenoyl-[acyl-carrier protein] | cytoplasm | 4.2.1.61 | - | -
EAR121x: enoyl-[acyl-carrier-protein] reductase (NADH) (n-C12:1) | H+ + trans-3-cis-5-dodecenoyl-[acyl-carrier protein] + NADH -> NAD+ + cis-dodec-5-enoyl-[acyl-carrier protein] (n-C12:1) | cytoplasm | 1.3.1.9 | SAP1_RS12040 or SAP1_RS33315 | -
3OAS141: 3-oxoacyl-[acyl-carrier-protein] synthase (n-C14:1) | cis-dodec-5-enoyl-[acyl-carrier protein] (n-C12:1) + H+ + Malonyl-[acyl-carrier protein] -> CO2 + acyl carrier protein + 3-oxo-cis-myristol-7-eoyl-[acyl-carrier protein] | cytoplasm | 2.3.1.41 | SAP1_RS14805 or SAP1_RS12450 or SAP1_RS29905 or SAP1_RS18985 or SAP1_RS15360 or SAP1_RS12025 or SAP1_RS14805 or SAP1_RS14810 or SAP1_RS18960 or SAP1_RS12450 or SAP1_RS29905 or SAP1_RS18985 or SAP1_RS12445 or SAP1_RS15360 or SAP1_RS12025 or SAP1_RS00960 | -
3OAR141: 3-oxoacyl-[acyl-carrier-protein] reductase (n-C14:1) | 3-oxo-cis-myristol-7-eoyl-[acyl-carrier protein] + H+ + NADPH <-> (R)-3-hydroxy-cis-myristol-7-eoyl-[acyl-carrier protein] + NADP+ | cytoplasm | 1.1.1.100 | SAP1_RS18925 or SAP1_RS36100 or SAP1_RS10165 or SAP1_RS31685 or SAP1_RS33310 or SAP1_RS34140 or SAP1_RS18390 or SAP1_RS31985 or SAP1_RS34650 or SAP1_RS12505 or SAP1_RS18925 or SAP1_RS36100 or SAP1_RS32025 or SAP1_RS10165 or SAP1_RS13080 or SAP1_RS33310 or SAP1_RS34140 or SAP1_RS30350 or SAP1_RS12505 or SAP1_RS33175 or SAP1_RS37075 or SAP1_RS05195 or SAP1_RS10165 | -
3HAD141: 3-hydroxyacyl-[acyl-carrier-protein] dehydratase (n-C14:1) | (R)-3-hydroxy-cis-myristol-7-eoyl-[acyl-carrier protein] -> trans-3-cis-7-myristoleoyl-[acyl-carrier protein] + H2O | cytoplasm | 4.2.1.61 | - | -
EAR141x: enoyl-[acyl-carrier-protein] reductase (NADH) (n-C14:1) | H+ + NADH + trans-3-cis-7-myristoleoyl-[acyl-carrier protein] -> NAD+ + cis-tetradec-7-enoyl-[acyl-carrier protein] (n-C14:1) | cytoplasm | 1.3.1.9 | SAP1_RS12040 or SAP1_RS33315 | -
3OAS161: 3-oxoacyl-[acyl-carrier-protein] synthase (n-C16:1) | cis-tetradec-7-enoyl-[acyl-carrier protein] (n-C14:1) + H+ + Malonyl-[acyl-carrier protein] -> CO2 + 3-oxo-cis-palm-9-eoyl-[acyl-carrier protein] + acyl carrier protein | cytoplasm | 2.3.1.41 | SAP1_RS14805 or SAP1_RS12450 or SAP1_RS29905 or SAP1_RS18985 or SAP1_RS15360 or SAP1_RS12025 or SAP1_RS14805 or SAP1_RS14810 or SAP1_RS18960 or SAP1_RS12450 or SAP1_RS29905 or SAP1_RS18985 or SAP1_RS12445 or SAP1_RS15360 or SAP1_RS12025 or SAP1_RS00960 | -
3OAR161: 3-oxoacyl-[acyl-carrier-protein] reductase (n-C16:1) | H+ + NADPH + 3-oxo-cis-palm-9-eoyl-[acyl-carrier protein] <-> (R)-3-hydroxy-cis-palm-9-eoyl-[acyl-carrier protein] + NADP+ | cytoplasm | 1.1.1.100 | SAP1_RS18925 or SAP1_RS36100 or SAP1_RS10165 or SAP1_RS31685 or SAP1_RS33310 or SAP1_RS34140 or SAP1_RS18390 or SAP1_RS31985 or SAP1_RS34650 or SAP1_RS12505 or SAP1_RS18925 or SAP1_RS36100 or SAP1_RS32025 or SAP1_RS10165 or SAP1_RS13080 or SAP1_RS33310 or SAP1_RS34140 or SAP1_RS30350 or SAP1_RS12505 or SAP1_RS33175 or SAP1_RS37075 or SAP1_RS05195 or SAP1_RS10165 | -
3HAD161: 3-hydroxyacyl-[acyl-carrier-protein] dehydratase (n-C16:1) | (R)-3-hydroxy-cis-palm-9-eoyl-[acyl-carrier protein] -> H2O + trans-3-cis-9-palmitoleoyl-[acyl-carrier protein] | cytoplasm | 4.2.1.61 | - | -
EAR161x: enoyl-[acyl-carrier-protein] reductase (NADH) (n-C16:1) | H+ + trans-3-cis-9-palmitoleoyl-[acyl-carrier protein] + NADH -> NAD+ + cis-hexadec-9-enoyl-[acyl-carrier protein] (n-C16:1) | cytoplasm | 1.3.1.9 | SAP1_RS12040 or SAP1_RS33315 | -
3OAS181: 3-oxoacyl-[acyl-carrier-protein] synthase (n-C18:1) | cis-hexadec-9-enoyl-[acyl-carrier protein] (n-C16:1) + H+ + Malonyl-[acyl-carrier protein] -> CO2 + 3-oxo-cis-vacc-11-enoyl-[acyl-carrier protein] + acyl carrier protein | cytoplasm | 2.3.1.179 | SAP1_RS14805 or SAP1_RS12450 or SAP1_RS29905 or SAP1_RS18985 or SAP1_RS15360 or SAP1_RS12025 or SAP1_RS14805 or SAP1_RS14810 or SAP1_RS18960 or SAP1_RS12450 or SAP1_RS29905 or SAP1_RS18985 or SAP1_RS12445 or SAP1_RS15360 or SAP1_RS12025 or SAP1_RS00960 | -
3OAR181: 3-oxoacyl-[acyl-carrier-protein] reductase (n-C18:1) | H+ + 3-oxo-cis-vacc-11-enoyl-[acyl-carrier protein] + NADPH <-> NADP+ + (R)-3-hydroxy-cis-vacc-11-enoyl-[acyl-carrier protein] | cytoplasm | 1.1.1.100 | SAP1_RS18925 or SAP1_RS36100 or SAP1_RS10165 or SAP1_RS31685 or SAP1_RS33310 or SAP1_RS34140 or SAP1_RS18390 or SAP1_RS31985 or SAP1_RS34650 or SAP1_RS12505 or SAP1_RS18925 or SAP1_RS36100 or SAP1_RS32025 or SAP1_RS10165 or SAP1_RS13080 or SAP1_RS33310 or SAP1_RS34140 or SAP1_RS30350 or SAP1_RS12505 or SAP1_RS33175 or SAP1_RS37075 or SAP1_RS05195 or SAP1_RS10165 | -
EAR161y: enoyl-[acyl-carrier-protein] reductase (NADPH) (n-C16:1) | H+ + trans-3-cis-9-palmitoleoyl-[acyl-carrier protein] + NADPH -> cis-hexadec-9-enoyl-[acyl-carrier protein] (n-C16:1) + NADP+ | cytoplasm | 1.3.1.10 | SAP1_RS12040 or SAP1_RS33315 | -
EAR141y: enoyl-[acyl-carrier-protein] reductase (NADPH) (n-C14:1) | trans-3-cis-7-myristoleoyl-[acyl-carrier protein] + NADPH + H+ -> NADP+ + cis-tetradec-7-enoyl-[acyl-carrier protein] (n-C14:1) | cytoplasm | 1.3.1.10 | SAP1_RS12040 or SAP1_RS33315 | -
EAR121y: enoyl-[acyl-carrier-protein] reductase (NADPH) (n-C12:1) | trans-3-cis-5-dodecenoyl-[acyl-carrier protein] + H+ + NADPH -> cis-dodec-5-enoyl-[acyl-carrier protein] (n-C12:1) + NADP+ | cytoplasm | 1.3.1.10 | SAP1_RS12040 or SAP1_RS33315 | -
EAR80y: enoyl-[acyl-carrier-protein] reductase (NADPH) (n-C8:0) | H+ + trans-Oct-2-enoyl-[acyl-carrier protein] + NADPH -> NADP+ + Octanoyl-ACP (n-C8:0ACP) | cytoplasm | 2.3.1.86 | SAP1_RS12040 or SAP1_RS33315 | -
EAR60y: enoyl-[acyl-carrier-protein] reductase (NADPH) (n-C6:0) | H+ + trans-Hex-2-enoyl-[acyl-carrier protein] + NADPH -> NADP+ + Hexanoyl-ACP (n-C6:0ACP) | cytoplasm | 2.3.1.86 | SAP1_RS12040 or SAP1_RS33315 | -
EAR40y: enoyl-[acyl-carrier-protein] reductase (NADPH) (n-C4:0) | But-2-enoyl-[acyl-carrier protein] + H+ + NADPH -> Butyryl-ACP (n-C4:0ACP) + NADP+ | cytoplasm | 2.3.1.86 | SAP1_RS12040 or SAP1_RS33315 | -
EARi180x: enoyl-[acyl-carrier-protein] reductase (NADH) (iso-C18:0) | NADH + H+ + trans-isooctadec-2-enoyl-[acyl-carrier protein] -> Isooctadecanoyl-ACP (iso-C18:0ACP) + NAD+ | cytoplasm | - | SAP1_RS12040 or SAP1_RS33315 | -
EARi180y: enoyl-[acyl-carrier-protein] reductase (NADPH) (iso-C18:0) | H+ + trans-isooctadec-2-enoyl-[acyl-carrier protein] + NADPH -> Isooctadecanoyl-ACP (iso-C18:0ACP) + NADP+ | cytoplasm | - | SAP1_RS12040 or SAP1_RS33315 | -
G1PACT: glucosamine-1-phosphate N-acetyltransferase | D-Glucosamine 1-phosphate + Acetyl-CoA -> H+ + N-Acetyl-D-glucosamine 1-phosphate + CoA | cytoplasm | 2.3.1.157, 2.3.1.4 | SAP1_RS18465 | -
UAGDP: UDP-N-acetylglucosamine diphosphorylase | H+ + N-Acetyl-D-glucosamine 1-phosphate + UTP -> Diphosphate + UDP-N-acetyl-D-glucosamine | cytoplasm | 2.7.7.23 | SAP1_RS18465 | -
UAG2E: UDP-N-acetylglucosamine 2-epimerase | UDP-N-acetyl-D-glucosamine <-> UDP-N-acetyl-D-mannosamine | cytoplasm | 5.1.3.14 | - | -
UACMAMO: UDP-N-acetyl-D-mannosamine oxidoreductase | H2O + UDP-N-acetyl-D-mannosamine + 2 NAD+ -> 2 NADH + 3 H+ + UDP-N-acetyl-D-mannosaminouronate | cytoplasm | 1.1.1.336 | SAP1_RS23125 or SAP1_RS25880 | -
UAGCVT: UDP-N-acetylglucosamine 1-carboxyvinyltransferase | UDP-N-acetyl-D-glucosamine + Phosphoenolpyruvate -> Phosphate + UDP-N-acetyl-3-O-(1-carboxyvinyl)-D-glucosamine | cytoplasm | 2.5.1.7 | SAP1_RS11875 or SAP1_RS26520 | -
UAPGR: UDP-N-acetylenolpyruvoylglucosamine reductase | NADPH + H+ + UDP-N-acetyl-3-O-(1-carboxyvinyl)-D-glucosamine -> UDP-N-acetylmuramate + NADP+ | cytoplasm | 1.3.1.98 | SAP1_RS25400 | -
UAMAS: UDP-N-acetylmuramoyl-L-alanine synthetase | ATP + L-Alanine + UDP-N-acetylmuramate -> Phosphate + ADP + H+ + UDP-N-acetylmuramoyl-L-alanine | cytoplasm | 6.3.2.8 | SAP1_RS11605 | -
UAMAGS: UDP-N-acetylmuramoyl-L-alanyl-D-glutamate synthetase | D-Glutamate + ATP + UDP-N-acetylmuramoyl-L-alanine -> Phosphate + UDP-N-acetylmuramoyl-L-alanyl-D-glutamate + H+ + ADP | cytoplasm | 6.3.2.9 | SAP1_RS31590 | -
UAAGDS: UDP-N-acetylmuramoyl-L-alanyl-D-glutamyl-meso-2,6-diaminopimelate synthetase | ATP + meso-2,6-Diaminoheptanedioate + UDP-N-acetylmuramoyl-L-alanyl-D-glutamate -> ADP + Phosphate + UDP-N-acetylmuramoyl-L-alanyl-D-gamma-glutamyl-meso-2,6-diaminopimelate + H+ | cytoplasm | 6.3.2.13 | SAP1_RS31575 | -
GALUi: UTP-glucose-1-phosphate uridylyltransferase (irreversible) | H+ + UTP + D-Glucose 1-phosphate -> UDPglucose + Diphosphate | cytoplasm | 2.7.7.64, 2.7.7.9 | SAP1_RS19035 | -
UDPGD: UDPglucose 6-dehydrogenase | H2O + UDPglucose + 2 NAD+ -> UDP-D-glucuronate + 2 NADH + 3 H+ | cytoplasm | 1.1.1.22 | SAP1_RS25990 | -
GF6PTA: glutamine-fructose-6-phosphate transaminase | D-Fructose 6-phosphate + L-Glutamine -> D-Glucosamine 6-phosphate + L-Glutamate | cytoplasm | 2.6.1.16 | SAP1_RS25690 or SAP1_RS27240 | -
PGAMT: phosphoglucosamine mutase | D-Glucosamine 1-phosphate <-> D-Glucosamine 6-phosphate | cytoplasm | 5.4.2.10 | SAP1_RS25670 | -
GLUR: glutamate racemase | D-Glutamate <-> L-Glutamate | cytoplasm | 5.1.1.3 | SAP1_RS07620 | -
MAN1PT: mannose-1-phosphate guanylyltransferase | GTP + D-Mannose 1-phosphate + H+ -> Diphosphate + GDP-D-mannose | cytoplasm | 2.7.7.13 | SAP1_RS26050 or SAP1_RS35945 or SAP1_RS05585 | -
MI1PP: myo-inositol 1-phosphatase | 1D-myo-Inositol 1-phosphate + H2O -> myo-Inositol + Phosphate | cytoplasm | 3.1.3.25 | SAP1_RS12600 | -
TDPGDH: dTDPglucose 4,6-dehydratase | dTDPglucose -> H2O + dTDP-4-dehydro-6-deoxy-D-glucose | cytoplasm | 4.2.1.46 | SAP1_RS02285 or SAP1_RS05250 | -
UDCPDP: undecaprenyl-diphosphatase | Undecaprenyl diphosphate + H2O -> Phosphate + Undecaprenyl phosphate + H+ | cytoplasm | - | SAP1_RS36165 or SAP1_RS07090 | -
FACOAE100: fatty-acid-CoA thioesterase (decanoate) | H2O + Decanoyl-CoA (n-C10:0CoA) -> H+ + CoA + Decanoate (n-C10:0) | cytoplasm | 3.1.2.2 | SAP1_RS08380 or SAP1_RS27320 | -
FACOAL100: fatty-acid-CoA ligase (decanoate) | CoA + Decanoate (n-C10:0) + ATP -> Diphosphate + Decanoyl-CoA (n-C10:0CoA) + AMP | cytoplasm | - | SAP1_RS02390 or SAP1_RS20040 or SAP1_RS29605 or SAP1_RS04765 or SAP1_RS19745 or SAP1_RS11965 or SAP1_RS06795 or SAP1_RS06800 or SAP1_RS19925 or SAP1_RS21830 or SAP1_RS07230 or SAP1_RS12105 or SAP1_RS08530 or SAP1_RS10715 or SAP1_RS03535 or SAP1_RS16410 or SAP1_RS34065 or SAP1_RS06400 or SAP1_RS16615 or SAP1_RS06040 or SAP1_RS09780 or SAP1_RS28785 or SAP1_RS31335 or SAP1_RS24945 or SAP1_RS20040 or SAP1_RS06040 or SAP1_RS09780 or SAP1_RS28785 or SAP1_RS31335 or SAP1_RS24945 or SAP1_RS02390 or SAP1_RS20040 or SAP1_RS19745 or SAP1_RS11965 or SAP1_RS06795 or SAP1_RS06800 or SAP1_RS07230 or SAP1_RS08530 or SAP1_RS10715 or SAP1_RS03535 or SAP1_RS34065 or SAP1_RS02390 or SAP1_RS20040 or SAP1_RS29605 or SAP1_RS23835 or SAP1_RS19745 or SAP1_RS11965 or SAP1_RS06795 or SAP1_RS19925 or SAP1_RS07230 or SAP1_RS12105 or SAP1_RS08530 or SAP1_RS10715 or SAP1_RS03535 or SAP1_RS34065 or SAP1_RS06400 or SAP1_RS02390 or SAP1_RS20040 or SAP1_RS29605 or SAP1_RS19745 or SAP1_RS11965 or SAP1_RS06795 or SAP1_RS06800 or SAP1_RS19925 or SAP1_RS21830 or SAP1_RS07230 or SAP1_RS12105 or SAP1_RS10720 or SAP1_RS08530 or SAP1_RS10715 or SAP1_RS03535 or SAP1_RS34065 or SAP1_RS06400 | -
FACOAE120: fatty-acid-CoA thioesterase (dodecanoate) | H2O + Dodecanoyl-CoA (n-C12:0CoA) -> H+ + Dodecanoate (n-C12:0) + CoA | cytoplasm | 3.1.2.2 | SAP1_RS08380 or SAP1_RS27320 | -
FACOAL120: fatty-acid-CoA ligase (dodecanoate) | Dodecanoate (n-C12:0) + CoA + ATP -> Diphosphate + AMP + Dodecanoyl-CoA (n-C12:0CoA) | cytoplasm | - | SAP1_RS02390 or SAP1_RS20040 or SAP1_RS29605 or SAP1_RS04765 or SAP1_RS19745 or SAP1_RS11965 or SAP1_RS06795 or SAP1_RS06800 or SAP1_RS19925 or SAP1_RS21830 or SAP1_RS07230 or SAP1_RS12105 or SAP1_RS08530 or SAP1_RS10715 or SAP1_RS03535 or SAP1_RS16410 or SAP1_RS34065 or SAP1_RS06400 or SAP1_RS16615 or SAP1_RS06040 or SAP1_RS09780 or SAP1_RS28785 or SAP1_RS31335 or SAP1_RS24945 or SAP1_RS20040 or SAP1_RS06040 or SAP1_RS09780 or SAP1_RS28785 or SAP1_RS31335 or SAP1_RS24945 or SAP1_RS02390 or SAP1_RS20040 or SAP1_RS19745 or SAP1_RS11965 or SAP1_RS06795 or SAP1_RS06800 or SAP1_RS07230 or SAP1_RS08530 or SAP1_RS10715 or SAP1_RS03535 or SAP1_RS34065 or SAP1_RS02390 or SAP1_RS20040 or SAP1_RS29605 or SAP1_RS23835 or SAP1_RS19745 or SAP1_RS11965 or SAP1_RS06795 or SAP1_RS19925 or SAP1_RS07230 or SAP1_RS12105 or SAP1_RS08530 or SAP1_RS10715 or SAP1_RS03535 or SAP1_RS34065 or SAP1_RS06400 or SAP1_RS02390 or SAP1_RS20040 or SAP1_RS29605 or SAP1_RS19745 or SAP1_RS11965 or SAP1_RS06795 or SAP1_RS06800 or SAP1_RS19925 or SAP1_RS21830 or SAP1_RS07230 or SAP1_RS12105 or SAP1_RS10720 or SAP1_RS08530 or SAP1_RS10715 or SAP1_RS03535 or SAP1_RS34065 or SAP1_RS06400 | -
FACOAE140: fatty-acid-CoA thioesterase (tetradecanoate) | H2O + Tetradecanoyl-CoA (n-C14:0CoA) -> H+ + CoA + tetradecanoate (n-C14:0) | cytoplasm | 3.1.2.2 | SAP1_RS08380 or SAP1_RS27320 | -
FACOAL140: fatty-acid-CoA ligase (tetradecanoate) | ATP + CoA + tetradecanoate (n-C14:0) -> AMP + Tetradecanoyl-CoA (n-C14:0CoA) + Diphosphate | cytoplasm | - | SAP1_RS02390 or SAP1_RS20040 or SAP1_RS29605 or SAP1_RS04765 or SAP1_RS19745 or SAP1_RS11965 or SAP1_RS06795 or SAP1_RS06800 or SAP1_RS19925 or SAP1_RS21830 or SAP1_RS07230 or SAP1_RS12105 or SAP1_RS08530 or SAP1_RS10715 or SAP1_RS03535 or SAP1_RS16410 or SAP1_RS34065 or SAP1_RS06400 or SAP1_RS16615 or SAP1_RS06040 or SAP1_RS09780 or SAP1_RS28785 or SAP1_RS31335 or SAP1_RS24945 or SAP1_RS20040 or SAP1_RS06040 or SAP1_RS09780 or SAP1_RS28785 or SAP1_RS31335 or SAP1_RS24945 or SAP1_RS02390 or SAP1_RS20040 or SAP1_RS19745 or SAP1_RS11965 or SAP1_RS06795 or SAP1_RS06800 or SAP1_RS07230 or SAP1_RS08530 or SAP1_RS10715 or SAP1_RS03535 or SAP1_RS34065 or SAP1_RS02390 or SAP1_RS20040 or SAP1_RS29605 or SAP1_RS23835 or SAP1_RS19745 or SAP1_RS11965 or SAP1_RS06795 or SAP1_RS19925 or SAP1_RS07230 or SAP1_RS12105 or SAP1_RS08530 or SAP1_RS10715 or SAP1_RS03535 or SAP1_RS34065 or SAP1_RS06400 or SAP1_RS02390 or SAP1_RS20040 or SAP1_RS29605 or SAP1_RS19745 or SAP1_RS11965 or SAP1_RS06795 or SAP1_RS06800 or SAP1_RS19925 or SAP1_RS21830 or SAP1_RS07230 or SAP1_RS12105 or SAP1_RS10720 or SAP1_RS08530 or SAP1_RS10715 or SAP1_RS03535 or SAP1_RS34065 or SAP1_RS06400 | -
FACOAE141: fatty-acid-CoA thioesterase (tetradecenoate) | Tetradecenoyl-CoA (n-C14:1CoA) + H2O -> CoA + tetradecenoate (n-C14:1) + H+ | cytoplasm | - | SAP1_RS08380 or SAP1_RS27320 | -
FACOAL141: fatty-acid-CoA ligase (tetradecenoate) | tetradecenoate (n-C14:1) + ATP + CoA -> Diphosphate + Tetradecenoyl-CoA (n-C14:1CoA) + AMP | cytoplasm | 6.2.1.3 | SAP1_RS02390 or SAP1_RS20040 or SAP1_RS29605 or SAP1_RS04765 or SAP1_RS19745 or SAP1_RS11965 or SAP1_RS06795 or SAP1_RS06800 or SAP1_RS19925 or SAP1_RS21830 or SAP1_RS07230 or SAP1_RS12105 or SAP1_RS08530 or SAP1_RS10715 or SAP1_RS03535 or SAP1_RS16410 or SAP1_RS34065 or SAP1_RS06400 or SAP1_RS16615 or SAP1_RS06040 or SAP1_RS09780 or SAP1_RS28785 or SAP1_RS31335 or SAP1_RS24945 or SAP1_RS20040 or SAP1_RS06040 or SAP1_RS09780 or SAP1_RS28785 or SAP1_RS31335 or SAP1_RS24945 or SAP1_RS02390 or SAP1_RS20040 or SAP1_RS19745 or SAP1_RS11965 or SAP1_RS06795 or SAP1_RS06800 or SAP1_RS07230 or SAP1_RS08530 or SAP1_RS10715 or SAP1_RS03535 or SAP1_RS34065 or SAP1_RS02390 or SAP1_RS20040 or SAP1_RS29605 or SAP1_RS23835 or SAP1_RS19745 or SAP1_RS11965 or SAP1_RS06795 or SAP1_RS19925 or SAP1_RS07230 or SAP1_RS12105 or SAP1_RS08530 or SAP1_RS10715 or SAP1_RS03535 or SAP1_RS34065 or SAP1_RS06400 or SAP1_RS02390 or SAP1_RS20040 or SAP1_RS29605 or SAP1_RS19745 or SAP1_RS11965 or SAP1_RS06795 or SAP1_RS06800 or SAP1_RS19925 or SAP1_RS21830 or SAP1_RS07230 or SAP1_RS12105 or SAP1_RS10720 or SAP1_RS08530 or SAP1_RS10715 or SAP1_RS03535 or SAP1_RS34065 or SAP1_RS06400 | -
FACOAE160: fatty-acid-CoA thioesterase (hexadecanoate) | Palmitoyl-CoA (n-C16:0CoA) + H2O -> CoA + Hexadecanoate (n-C16:0) + H+ | cytoplasm | 3.1.2.2, 3.1.2.22 | SAP1_RS08380 or SAP1_RS27320 | -
FACOAL160: fatty-acid-CoA ligase (hexadecanoate) | Hexadecanoate (n-C16:0) + CoA + ATP -> Diphosphate + Palmitoyl-CoA (n-C16:0CoA) + AMP | cytoplasm | 6.2.1.3 | SAP1_RS02390 or SAP1_RS20040 or SAP1_RS29605 or SAP1_RS04765 or SAP1_RS19745 or SAP1_RS11965 or SAP1_RS06795 or SAP1_RS06800 or SAP1_RS19925 or SAP1_RS21830 or SAP1_RS07230 or SAP1_RS12105 or SAP1_RS08530 or SAP1_RS10715 or SAP1_RS03535 or SAP1_RS16410 or SAP1_RS34065 or SAP1_RS06400 or SAP1_RS16615 or SAP1_RS06040 or SAP1_RS09780 or SAP1_RS28785 or SAP1_RS31335 or SAP1_RS24945 or SAP1_RS20040 or SAP1_RS06040 or SAP1_RS09780 or SAP1_RS28785 or SAP1_RS31335 or SAP1_RS24945 or SAP1_RS02390 or SAP1_RS20040 or SAP1_RS19745 or SAP1_RS11965 or SAP1_RS06795 or SAP1_RS06800 or SAP1_RS07230 or SAP1_RS08530 or SAP1_RS10715 or SAP1_RS03535 or SAP1_RS34065 or SAP1_RS02390 or SAP1_RS20040 or SAP1_RS29605 or SAP1_RS23835 or SAP1_RS19745 or SAP1_RS11965 or SAP1_RS06795 or SAP1_RS19925 or SAP1_RS07230 or SAP1_RS12105 or SAP1_RS08530 or SAP1_RS10715 or SAP1_RS03535 or SAP1_RS34065 or SAP1_RS06400 or SAP1_RS02390 or SAP1_RS20040 or SAP1_RS29605 or SAP1_RS19745 or SAP1_RS11965 or SAP1_RS06795 or SAP1_RS06800 or SAP1_RS19925 or SAP1_RS21830 or SAP1_RS07230 or SAP1_RS12105 or SAP1_RS10720 or SAP1_RS08530 or SAP1_RS10715 or SAP1_RS03535 or SAP1_RS34065 or SAP1_RS06400 | -
FACOAE161: fatty-acid-CoA thioesterase (hexadecenoate) | Hexadecenoyl-CoA (n-C16:1CoA) + H2O -> H+ + CoA + Hexadecenoate (n-C16:1) | cytoplasm | - | SAP1_RS08380 or SAP1_RS27320 | -
FACOAL161: fatty-acid-CoA ligase (hexadecenoate) | CoA + Hexadecenoate (n-C16:1) + ATP -> Hexadecenoyl-CoA (n-C16:1CoA) + Diphosphate + AMP | cytoplasm | - | SAP1_RS02390 or SAP1_RS20040 or SAP1_RS29605 or SAP1_RS04765 or SAP1_RS19745 or SAP1_RS11965 or SAP1_RS06795 or SAP1_RS06800 or SAP1_RS19925 or SAP1_RS21830 or SAP1_RS07230 or SAP1_RS12105 or SAP1_RS08530 or SAP1_RS10715 or SAP1_RS03535 or SAP1_RS16410 or SAP1_RS34065 or SAP1_RS06400 or SAP1_RS16615 or SAP1_RS06040 or SAP1_RS09780 or SAP1_RS28785 or SAP1_RS31335 or SAP1_RS24945 or SAP1_RS20040 or SAP1_RS06040 or SAP1_RS09780 or SAP1_RS28785 or SAP1_RS31335 or SAP1_RS24945 or SAP1_RS02390 or SAP1_RS20040 or SAP1_RS19745 or SAP1_RS11965 or SAP1_RS06795 or SAP1_RS06800 or SAP1_RS07230 or SAP1_RS08530 or SAP1_RS10715 or SAP1_RS03535 or SAP1_RS34065 or SAP1_RS02390 or SAP1_RS20040 or SAP1_RS29605 or SAP1_RS23835 or SAP1_RS19745 or SAP1_RS11965 or SAP1_RS06795 or SAP1_RS19925 or SAP1_RS07230 or SAP1_RS12105 or SAP1_RS08530 or SAP1_RS10715 or SAP1_RS03535 or SAP1_RS34065 or SAP1_RS06400 or SAP1_RS02390 or SAP1_RS20040 or SAP1_RS29605 or SAP1_RS19745 or SAP1_RS11965 or SAP1_RS06795 or SAP1_RS06800 or SAP1_RS19925 or SAP1_RS21830 or SAP1_RS07230 or SAP1_RS12105 or SAP1_RS10720 or SAP1_RS08530 or SAP1_RS10715 or SAP1_RS03535 or SAP1_RS34065 or SAP1_RS06400 | -
FACOAE180: fatty-acid-CoA thioesterase (octadecanoate) | Stearoyl-CoA (n-C18:0CoA) + H2O -> octadecanoate (n-C18:0) + CoA + H+ | cytoplasm | 3.1.2.2 | SAP1_RS08380 or SAP1_RS27320 | -
FACOAL180: fatty-acid-CoA ligase (octadecanoate) | ATP + octadecanoate (n-C18:0) + CoA -> AMP + Stearoyl-CoA (n-C18:0CoA) + Diphosphate | cytoplasm | 6.2.1.3 | SAP1_RS02390 or SAP1_RS20040 or SAP1_RS29605 or SAP1_RS04765 or SAP1_RS19745 or SAP1_RS11965 or SAP1_RS06795 or SAP1_RS06800 or SAP1_RS19925 or SAP1_RS21830 or SAP1_RS07230 or SAP1_RS12105 or SAP1_RS08530 or SAP1_RS10715 or SAP1_RS03535 or SAP1_RS16410 or SAP1_RS34065 or SAP1_RS06400 or SAP1_RS16615 or SAP1_RS06040 or SAP1_RS09780 or SAP1_RS28785 or SAP1_RS31335 or SAP1_RS24945 or SAP1_RS20040 or SAP1_RS06040 or SAP1_RS09780 or SAP1_RS28785 or SAP1_RS31335 or SAP1_RS24945 or SAP1_RS02390 or SAP1_RS20040 or SAP1_RS19745 or SAP1_RS11965 or SAP1_RS06795 or SAP1_RS06800 or SAP1_RS07230 or SAP1_RS08530 or SAP1_RS10715 or SAP1_RS03535 or SAP1_RS34065 or SAP1_RS02390 or SAP1_RS20040 or SAP1_RS29605 or SAP1_RS23835 or SAP1_RS19745 or SAP1_RS11965 or SAP1_RS06795 or SAP1_RS19925 or SAP1_RS07230 or SAP1_RS12105 or SAP1_RS08530 or SAP1_RS10715 or SAP1_RS03535 or SAP1_RS34065 or SAP1_RS06400 or SAP1_RS02390 or SAP1_RS20040 or SAP1_RS29605 or SAP1_RS19745 or SAP1_RS11965 or SAP1_RS06795 or SAP1_RS06800 or SAP1_RS19925 or SAP1_RS21830 or SAP1_RS07230 or SAP1_RS12105 or SAP1_RS10720 or SAP1_RS08530 or SAP1_RS10715 or SAP1_RS03535 or SAP1_RS34065 or SAP1_RS06400 | -
FACOAE181: fatty-acid-CoA thioesterase (octadecenoate) | Octadecenoyl-CoA (n-C18:1CoA) + H2O -> CoA + octadecenoate (n-C18:1) + H+ | cytoplasm | - | SAP1_RS08380 or SAP1_RS27320 | -
FACOAL181: fatty-acid-CoA ligase (octadecenoate) | octadecenoate (n-C18:1) + CoA + ATP -> Diphosphate + AMP + Octadecenoyl-CoA (n-C18:1CoA) | cytoplasm | - | SAP1_RS02390 or SAP1_RS20040 or SAP1_RS29605 or SAP1_RS04765 or SAP1_RS19745 or SAP1_RS11965 or SAP1_RS06795 or SAP1_RS06800 or SAP1_RS19925 or SAP1_RS21830 or SAP1_RS07230 or SAP1_RS12105 or SAP1_RS08530 or SAP1_RS10715 or SAP1_RS03535 or SAP1_RS16410 or SAP1_RS34065 or SAP1_RS06400 or SAP1_RS16615 or SAP1_RS06040 or SAP1_RS09780 or SAP1_RS28785 or SAP1_RS31335 or SAP1_RS24945 or SAP1_RS20040 or SAP1_RS06040 or SAP1_RS09780 or SAP1_RS28785 or SAP1_RS31335 or SAP1_RS24945 or SAP1_RS02390 or SAP1_RS20040 or SAP1_RS19745 or SAP1_RS11965 or SAP1_RS06795 or SAP1_RS06800 or SAP1_RS07230 or SAP1_RS08530 or SAP1_RS10715 or SAP1_RS03535 or SAP1_RS34065 or SAP1_RS02390 or SAP1_RS20040 or SAP1_RS29605 or SAP1_RS23835 or SAP1_RS19745 or SAP1_RS11965 or SAP1_RS06795 or SAP1_RS19925 or SAP1_RS07230 or SAP1_RS12105 or SAP1_RS08530 or SAP1_RS10715 or SAP1_RS03535 or SAP1_RS34065 or SAP1_RS06400 or SAP1_RS02390 or SAP1_RS20040 or SAP1_RS29605 or SAP1_RS19745 or SAP1_RS11965 or SAP1_RS06795 or SAP1_RS06800 or SAP1_RS19925 or SAP1_RS21830 or SAP1_RS07230 or SAP1_RS12105 or SAP1_RS10720 or SAP1_RS08530 or SAP1_RS10715 or SAP1_RS03535 or SAP1_RS34065 or SAP1_RS06400 | -
FACOAE60: fatty-acid-CoA thioesterase (hexanoate) | Hexanoyl-CoA (n-C6:0CoA) + H2O -> CoA + H+ + Hexanoate (n-C6:0) | cytoplasm | - | SAP1_RS08380 or SAP1_RS27320 | -
FACOAL60: fatty-acid-CoA ligase (hexanoate) | Hexanoate (n-C6:0) + ATP + CoA -> Diphosphate + Hexanoyl-CoA (n-C6:0CoA) + AMP | cytoplasm | - | SAP1_RS02390 or SAP1_RS20040 or SAP1_RS29605 or SAP1_RS04765 or SAP1_RS19745 or SAP1_RS11965 or SAP1_RS06795 or SAP1_RS06800 or SAP1_RS19925 or SAP1_RS21830 or SAP1_RS07230 or SAP1_RS12105 or SAP1_RS08530 or SAP1_RS10715 or SAP1_RS03535 or SAP1_RS16410 or SAP1_RS34065 or SAP1_RS06400 or SAP1_RS16615 or SAP1_RS06040 or SAP1_RS09780 or SAP1_RS28785 or SAP1_RS31335 or SAP1_RS24945 or SAP1_RS20040 or SAP1_RS06040 or SAP1_RS09780 or SAP1_RS28785 or SAP1_RS31335 or SAP1_RS24945 or SAP1_RS02390 or SAP1_RS20040 or SAP1_RS19745 or SAP1_RS11965 or SAP1_RS06795 or SAP1_RS06800 or SAP1_RS07230 or SAP1_RS08530 or SAP1_RS10715 or SAP1_RS03535 or SAP1_RS34065 or SAP1_RS02390 or SAP1_RS20040 or SAP1_RS29605 or SAP1_RS23835 or SAP1_RS19745 or SAP1_RS11965 or SAP1_RS06795 or SAP1_RS19925 or SAP1_RS07230 or SAP1_RS12105 or SAP1_RS08530 or SAP1_RS10715 or SAP1_RS03535 or SAP1_RS34065 or SAP1_RS06400 or SAP1_RS02390 or SAP1_RS20040 or SAP1_RS29605 or SAP1_RS19745 or SAP1_RS11965 or SAP1_RS06795 or SAP1_RS06800 or SAP1_RS19925 or SAP1_RS21830 or SAP1_RS07230 or SAP1_RS12105 or SAP1_RS10720 or SAP1_RS08530 or SAP1_RS10715 or SAP1_RS03535 or SAP1_RS34065 or SAP1_RS06400 | -
FACOAE80: fatty-acid-CoA thioesterase (octanoate) | Octanoyl-CoA (n-C8:0CoA) + H2O -> octanoate (n-C8:0) + H+ + CoA | cytoplasm | - | SAP1_RS08380 or SAP1_RS27320 | -
FACOAL80: fatty-acid-CoA ligase (octanoate) | octanoate (n-C8:0) + CoA + ATP -> Diphosphate + AMP + Octanoyl-CoA (n-C8:0CoA) | cytoplasm | 6.2.1.3 | SAP1_RS02390 or SAP1_RS20040 or SAP1_RS29605 or SAP1_RS04765 or SAP1_RS19745 or SAP1_RS11965 or SAP1_RS06795 or SAP1_RS06800 or SAP1_RS19925 or SAP1_RS21830 or SAP1_RS07230 or SAP1_RS12105 or SAP1_RS08530 or SAP1_RS10715 or SAP1_RS03535 or SAP1_RS16410 or SAP1_RS34065 or SAP1_RS06400 or SAP1_RS16615 or SAP1_RS06040 or SAP1_RS09780 or SAP1_RS28785 or SAP1_RS31335 or SAP1_RS24945 or SAP1_RS20040 or SAP1_RS06040 or SAP1_RS09780 or SAP1_RS28785 or SAP1_RS31335 or SAP1_RS24945 or SAP1_RS02390 or SAP1_RS20040 or SAP1_RS19745 or SAP1_RS11965 or SAP1_RS06795 or SAP1_RS06800 or SAP1_RS07230 or SAP1_RS08530 or SAP1_RS10715 or SAP1_RS03535 or SAP1_RS34065 or SAP1_RS02390 or SAP1_RS20040 or SAP1_RS29605 or SAP1_RS23835 or SAP1_RS19745 or SAP1_RS11965 or SAP1_RS06795 or SAP1_RS19925 or SAP1_RS07230 or SAP1_RS12105 or SAP1_RS08530 or SAP1_RS10715 or SAP1_RS03535 or SAP1_RS34065 or SAP1_RS06400 or SAP1_RS02390 or SAP1_RS20040 or SAP1_RS29605 or SAP1_RS19745 or SAP1_RS11965 or SAP1_RS06795 or SAP1_RS06800 or SAP1_RS19925 or SAP1_RS21830 or SAP1_RS07230 or SAP1_RS12105 or SAP1_RS10720 or SAP1_RS08530 or SAP1_RS10715 or SAP1_RS03535 or SAP1_RS34065 or SAP1_RS06400 | -